One subsystem of Model Exported from COBRA Toolbox (emilpaulitz/PCM), a genome-scale metabolic model of Arabidopsis thaliana: 20 reactions and 27 genes.

1. (S)-Malate:NADP+ oxidoreductase(oxaloacetate-decarboxylating), EC 1.1.1.40
   NADP+ + Malate → NADPH + CO2, carbon dioxide + Pyruvate  (chloroplast)
   Genes: LOC125188835 or LOC125205209 or LOC125205719 or LOC125205796 or lcl_NC_062970.1_prot_XP_047946753.1_175 or lcl_NC_062970.1_prot_XP_047946754.1_176 or lcl_NC_062970.1_prot_XP_047947923.1_5032 or lcl_NC_062970.1_prot_XP_047947925.1_5033

2. pyruvate:pyruvate acetaldehydetransferase (decarboxylating);, EC 2.2.1.6
   2 Pyruvate + H+, proton → CO2, carbon dioxide + 2-Acetolactate  (chloroplast)
   Genes: LOC125188672 or LOC125195690 or LOC125215422

3. ATP:pyruvate,phosphate phosphotransferase, EC 2.7.9.1
   Adenosine 5-triphosphate + Orthophosphate + Pyruvate → Diphosphate, Pyrophosphate + Adenosine 5-monophosphate + Phosphoenolpyruvate + H+, proton  (chloroplast)
   Genes: lcl_NC_062970.1_prot_XP_047947976.1_1184 or lcl_NC_062970.1_prot_XP_047947977.1_1185

4. acetyl adenylate:CoA acetyltransferase, EC 6.2.1.1
   CoA + Acetyl adenylate ⇌ Adenosine 5-monophosphate + [FA0705] CoA 2:0 [Acetyl coenzyme A] + 2 H+, proton  (chloroplast)
   Genes: lcl_NC_062965.1_prot_XP_047979740.1_6175

5. acetyl-CoA:3-methyl-2-oxobutanoate C-acetyltransferase (thioester-hydrolysing, carboxymethyl-forming);, EC 2.3.3.13
   H2O, water + [FA0705] CoA 2:0 [Acetyl coenzyme A] + 3-Methyl-2-oxobutanoate → CoA + H+, proton + alpha-Isopropylmalate  (chloroplast)
   Genes: LOC125204321 or LOC125220412 or LOC125222724

6. oxaloacetate carboxy-lyase (pyruvate-forming), EC 1.1.1.38, 1.1.1.40, 4.1.1.112
   Oxaloacetate + H+, proton → CO2, carbon dioxide + Pyruvate  (chloroplast)
   Genes: lcl_NC_062970.1_prot_XP_047946753.1_175 or lcl_NC_062970.1_prot_XP_047946754.1_176 or lcl_NC_062970.1_prot_XP_047947923.1_5032 or lcl_NC_062970.1_prot_XP_047947925.1_5033

7. ATP:pyruvate,water phosphotransferase, EC 2.7.9.2
   H2O, water + Adenosine 5-triphosphate + Pyruvate → Orthophosphate + Adenosine 5-monophosphate + Phosphoenolpyruvate + 2 H+, proton  (chloroplast)
   Genes: GRMZM2G412611_T01.CDS
   Note: Evidence and GPR from Uniprot or BRENDA

8. ATP:acetate adenylyltransferase, EC 6.2.1.1
   Adenosine 5-triphosphate + Acetate + 2 H+, proton ⇌ Diphosphate, Pyrophosphate + Acetyl adenylate  (chloroplast)
   Genes: lcl_NC_062965.1_prot_XP_047979740.1_6175

9. (S)-malate:NADP+ oxidoreductase, EC 1.1.1.82
   NADP+ + Malate ⇌ NADPH + Oxaloacetate + H+, proton  (chloroplast)
   Genes: LOC125217479 or lcl_NC_062965.1_prot_XP_047974976.1_3475

10. phosphate:oxaloacetate carboxy-lyase (adding phosphate;phosphoenolpyruvate-forming), EC 4.1.1.31
   Orthophosphate + Oxaloacetate + H+, proton → H2O, water + CO2, carbon dioxide + Phosphoenolpyruvate  (chloroplast)
   Note: Imported from aragem model, gpr from Uniprot

11. acetaldehyde:NAD+ oxidoreductase, EC 1.2.1.3, 1.2.1.5
   H2O, water + NAD+ + Acetaldehyde → NADH + Acetate + 2 H+, proton  (chloroplast)
   Genes: ALDH3I1
   Note: Imported from aragem model, gpr from Uniprot

12. (R)-S-Lactoylglutathione methylglyoxal-lyase (isomerizing), EC 4.4.1.5
   (R)-S-Lactoylglutathione ⇌ Glutathione + H+, proton + Methylglyoxal  (chloroplast)
   Genes: AT1G67280

13. acetaldehyde:NAD+ oxidoreductase (CoA-acetylating), EC 1.2.1.10
   NAD+ + CoA + Acetaldehyde ⇌ NADH + [FA0705] CoA 2:0 [Acetyl coenzyme A] + H+, proton  (chloroplast)
   Note: Imported from aragem model, gpr from Uniprot

14. pyruvaldehyde:NAD+ oxidoreductase;, EC 1.2.1.22, 1.2.1.23
   H2O, water + NAD+ + Methylglyoxal → NADH + Pyruvate + 2 H+, proton  (chloroplast)
   Genes: GRMZM2G060800_T02.CDS or GRMZM2G060800_T01.CDS
   Note: Evidence and GPR from Uniprot or BRENDA

15. pyruvate:carbon-dioxide ligase (ADP-forming), EC 6.4.1.1
   Adenosine 5-triphosphate + Pyruvate + Bicarbonate → Adenosine 5-diphosphate + Orthophosphate + Oxaloacetate + H+, proton  (chloroplast)
   Genes: Potri.010G183200 or Potri.008G074100
   Note: Evidence and GPR from Uniprot or BRENDA

16. 2-oxopropanal:NADP+ oxidoreductase, EC 1.2.1.49
   H2O, water + NADP+ + Methylglyoxal → NADPH + Pyruvate + 2 H+, proton  (chloroplast)
   Genes: GRMZM2G060800_T02.CDS or GRMZM2G060800_T01.CDS
   Note: Evidence and GPR from Uniprot or BRENDA

17. acetaldehyde:NADP+ oxidoreductase, EC 1.2.1.4, 1.2.1.5
   H2O, water + NADP+ + Acetaldehyde → NADPH + Acetate + 2 H+, proton  (chloroplast)
   Note: Imported from aragem model, gpr from Uniprot

18. (S)-malate hydro-lyase (fumarate-forming), EC 4.2.1.2
   Malate ⇌ H2O, water + Fumarate  (chloroplast)
   Genes: A0A178U603
   Note: Imported from aragem model, gpr from Uniprot

19. succinate:quinone oxidoreductase, EC 1.3.5.1
   Quinone + Succinate → 2 H+, proton + Fumarate + Hydroquinone  (chloroplast)
   Note: Imported from aragem model, gpr from Uniprot

20. (S)-malate:NAD+ oxidoreductase (decarboxylating), EC 1.1.1.38, 1.1.1.39
   NAD+ + Malate → NADH + CO2, carbon dioxide + Pyruvate  (chloroplast)
   Note: Imported from aragem model, gpr from Uniprot

Subsystem: Pyruvate metabolism